One subsystem of Carnobacterium_maltaromaticum_S41_bc36_testmultiplegenomes (TheMEMOLab/SalmonMicrobialGenomeAtlas_SMGA), a genome-scale metabolic model of Carnobacterium maltaromaticum: 3 reactions and 3 genes.

1. biotin-[acetyl-CoA-carboxylase] ligase, irreversible
   Biotinyl-5-AMP + Diphosphate → ATP + Biotin + proton  (cytosol)
   Genes: Carnobacterium_maltaromaticum_S41_bc36__testmultiplegenomes.RAST.CDS.1623

2. Holocarboxylase Synthestase (Biotin Protein Ligase)
   Apocarboxylase (Lys residue) + Biotinyl-5-AMP → AMP + Holocarboxylase (biotin covalent bound to Lys residue of apoC) + proton  (cytosol)
   Genes: Carnobacterium_maltaromaticum_S41_bc36__testmultiplegenomes.RAST.CDS.1623

3. biotin-carboxyl-carrier-protein:carbon-dioxide ligase (ADP-forming)
   Holocarboxylase (biotin covalent bound to Lys residue of apoC) + ATP + Bicarbonate → ADP + Carboxybiotin-carboxyl-carrier protein + proton + hydrogenphosphate  (cytosol)
   Genes: Carnobacterium_maltaromaticum_S41_bc36__testmultiplegenomes.RAST.CDS.2312 and Carnobacterium_maltaromaticum_S41_bc36__testmultiplegenomes.RAST.CDS.2314

Genes: Carnobacterium_maltaromaticum_S41_bc36__testmultiplegenomes.RAST.CDS.1623, Carnobacterium_maltaromaticum_S41_bc36__testmultiplegenomes.RAST.CDS.2312, Carnobacterium_maltaromaticum_S41_bc36__testmultiplegenomes.RAST.CDS.2314

Subsystem: Biotin metabolism